alpha-Linolenic acid metabolism - Rhodococcus sp. M8-50
KEGG pathway rhos00592
Organism: Rhodococcus sp. M8-50 (Prokaryotes > Bacteria > Actinomycetota > Rhodococcus)
Derived from the reference map by orthology, which does not show that the pathway is active here.
Only part of this genome's gene assignments is listed here.
Class: Metabolism > Lipid metabolism

Reactions:
- 3-Oxo-OPC8-CoA => OPC6-CoA. OPC6-CoA + Acetyl-CoA <=> CoA + 3-Oxo-OPC8-CoA (R07891, EC 2.3.1.16). Catalysed by acetyl-CoA acyltransferase: QWW67_21385.
- 3-Oxo-OPC6-CoA => OPC4-CoA. OPC4-CoA + Acetyl-CoA <=> CoA + 3-Oxo-OPC6-CoA (R07895, EC 2.3.1.16). Catalysed by acetyl-CoA acyltransferase: QWW67_21385.
- 3-Oxo-OPC4-CoA => (+)-7-Isojasmonic acid CoA. (+)-7-Isojasmonic acid CoA + Acetyl-CoA <=> CoA + 3-Oxo-OPC4-CoA (R07899, EC 2.3.1.16). Catalysed by acetyl-CoA acyltransferase: QWW67_21385.
